46503.2312 (emmamglass/PATHGENN): Fructose and mannose metabolism
Organism: Parabacteroides merdae
15 reactions and 24 genes.
The model file names no subsystems; reactions are grouped by the subsystem or pathway that their identifiers have in BiGG, VMH, KEGG or MetaCyc, so a group may be only a fragment of its pathway.
The model names genes by KEGG entries, such as parc:CI960_10780. These are probably homologs, not this organism's own genes.

- alpha-L-Rhamnose <-> L-Rhamnulose in the cytosol. L-Rhamnose ketol-isomerase (EC 5.3.1.14), encoded by parc:CI960_10780.
- ATP + L-Rhamnulose <-> L-Rhamnulose 1-phosphate + ADP + H+ in the cytosol. ATP:L-rhamnulose 1-phosphotransferase (EC 2.7.1.5), encoded by tfo:BFO_0217.
- L-Rhamnulose 1-phosphate <-> L-Lactaldehyde + Glycerone-phosphate in the cytosol. L-Rhamnulose-1-phosphate lactaldehyde-lyase (EC 4.1.2.19), encoded by pdi:BDI_1320.
- D-fructose-1-phosphate <-> D-Glyceraldehyde + Glycerone-phosphate in the cytosol. D-Fructose 1-phosphate D-glyceraldehyde-3-phosphate-lyase (EC 4.1.2.13), encoded by dov:DSCO28_33870 or parc:CI960_11645 or boa:Bovatus_01772.
- Levan + H2O <-> D-Fructose in the cytosol. beta-D-Fructan fructohydrolase (EC 3.2.1.80), encoded by pgs:CPT03_05435 or marf:CJ739_2575.
- ATP + D-Fructose <-> 6-O-phosphonato-beta-D-fructofuranose + ADP + H+ in the cytosol. ATP:D-fructose 6-phosphotransferase (EC 2.7.1.1, 2.7.1.4), encoded by parc:CI960_11660 or pdi:BDI_2901 or bme:BMEI1779 or pdi:BDI_3374.
- PPi + 6-O-phosphonato-beta-D-fructofuranose <-> Phosphate + H+ + 1,6-di-O-phosphonato-beta-D-fructofuranose in the cytosol. Diphosphate:Beta-D-Fructose-6-Phosphate 1-Phosphotransferase (EC 2.7.1.90), encoded by pdi:BDI_1519 or parc:CI960_20400.
- D-mannose-6-phosphate <-> 6-O-phosphonato-beta-D-fructofuranose in the cytosol. D-mannose-6-phosphate aldose-ketose-isomerase (EC 5.3.1.8), encoded by pdi:BDI_1725.
- ALPHA-D-GLUCOSE <-> D-Fructose in the cytosol. alpha-D-Glucose aldose-ketose-isomerase (EC 5.3.1.5), encoded by parc:CI960_07835.
- D-Mannose1-phosphate + GTP -> PPi + GDP-mannose in the cytosol. Mannose-1-Phosphate Guanylyltransferase (EC 2.7.7.13), encoded by pbt:ING2E5B_2382 or ful:C4N20_04100 or parc:CI960_22525.
- GDP-mannose -> GDP-4-dehydro-D-rhamnose + H2O in the cytosol. GDP-D-mannose 4,6-dehydratase (EC 4.2.1.47), encoded by parc:CI960_07210.
- NADPH + H+ + GDP-4-dehydro-D-rhamnose <-> GDP-L-fucose + NADP in the cytosol. GDP-L-fucose synthase (EC 1.1.1.271), encoded by parc:CI960_07205.
- D-Mannose1-phosphate <-> D-mannose-6-phosphate in the cytosol. D-Mannose 6-phosphate 1,6-phosphomutase (EC 5.4.2.8), encoded by pdi:BDI_1691.
- D-Allose 6-phosphate <-> Allulose 6-phosphate in the cytosol. D-Allose-6-Phosphate Aldose-Ketose-Isomerase (EC 5.3.1.-), encoded by pdi:BDI_1669.
- L-Fucose + ATP <-> L-Fucose 1-phosphate + ADP + H+ in the cytosol. ATP:6-deoxy-L-galactose 1-phosphotransferase (EC 2.7.1.52), encoded by sus:Acid_0569.